P. pastoris model iMT1026 v3 (27410/group-assignment-2021-group-8-malonic-acid-in-k-phaffii): Arabinose Metabolism
Organism: Komagataella phaffii GS115
4 reactions and 4 genes.

- NADP + D-Arabinose -> H+ + NADPH + D-Arabinono-1,4-lactone in the cytosol. D-arabinose 1-dehydrogenase (NADP) (EC 1.1.1.117), no gene assigned.
- Oxygen + D-Arabinono-1,4-lactone <-> H2O2 + D-erythro-Ascorbate in the cytosol. D-arabinono-1,4-lactone oxidase (EC 1.1.3.37), encoded by PAS_chr2-1_0197.
- NAD+ + D-Arabinose -> H+ + NADH + D-Arabinono-1,4-lactone in the cytosol. D-arabinose 1-dehydrogenase (NAD-dependent) (EC 1.1.1.117), encoded by PAS_chr2-1_0775.
- H+ + NADPH + L-Arabinose -> NADP + L-Arabinitol in the cytosol. arabinose reductase (EC 1.1.1.21), encoded by PAS_chr2-1_0573 or PAS_chr3_0744.